. (ModelSEED/MicrobiomeNotebooks): Exchange and demand reactions
Organism: Burkholderiales bacterium
91 reactions.

Boundary reactions, extracellular, both ways: D-Mannose; Phosphate; Formate; H2; Fe-enterochlin; Mg; D-Lactate; Cu2+; Taurine; L-Methionine S-oxide; Sulfate; Ethanol; BIOT; O2; L-Lysine; Uracil; PPi; K+; D-Glucose; Melibiose; Myristic acid; GLUM; L-Alanine; L-Malate; Sulfoacetate; DMSO; Fe2+; Fe(III)dicitrate; fe3; ocdca; Maltose; Pyruvate; D-Alanine; Succinate; Pb; Palmitate; L-Glutamine; Cd2+; butanesulfonate; Heme; Sucrose; Enterobactin; Zn2+; Salicin; n-Butanol; N-Acetyl-D-glucosamine; hexanesulfonate; Hg2+; methanesulfonate; Cl-; Acetate; Fumarate; CO2; H2S; Citrate; L-Glutamate; Propionate; Choline; L-Cysteate; Ni2+; NO; Oxalate; 2-Oxoglutarate; Thymine; Isethionate; Dulcose; H+; L-Aspartate; Ursin; Ectoine; Methyl sulfide; D-Methionine; H2S2O3; D-Fructose; Na+; Acetaldehyde; MOPS; TRHL; H2O; Sulfite; Nitrite; L-Proline; Molybdate; ethanesulfonate; NH3; D-Mannitol; L-Methionine; Tetrathionate; L-methionine R-oxide.

Boundary reactions, cytosol, leaves the system: 5'-Deoxyadenosine; Biomass.